Phenylobacterium (asaldivar93/cobra): Reactions with no subsystem (part 5 of 6)
Organism: an organism or community that the file does not name
1224 reactions and 2760 genes.

794. _BIOTIN_CARBOXYL_RXN_Phum
   a [biotin carboxyl-carrier-protein dimer]-N6-biotinyl-L-lysine + Bicarbonate + ATP => Phosphate + a [carboxyl-carrier protein dimer]-N6-carboxybiotinyl-L-lysine + ADP + PROTON cy  (cytosol)
   Genes: HS05598 or HS01211 or G-10369 or G-10368 or G-10367 or G-15076 or G-10474 or G-10475 or G-10476 or AT5G35360 or EG10276

795. _RXN_19338_Phum
   2 [corrinoid adenosyltranferase]-cob(II)inamide + FADH2 <=> 2 [corrinoid adenosyltranferase]-cob(I)inamide + FAD + 2 PROTON cy  (cytosol)
   Genes: G-10061 or G-11346

796. _RXN_19343_Phum
   2 ATP + 2 [corrinoid adenosyltranferase]-cob(I)inamide => 2 5'-deoxy-5'-adenosylcobinamide + 2 a + 2 Inorganic triphosphate  (cytosol)
   Genes: G-10061 or G-11346

797. _R346_RXN_Phum
   5'-deoxy-5'-adenosylcobinamide + H2O => (2R)-(-)-2-hydroxypropylamine + Adenosyl-cobyric acid  (cytosol)
   Genes: G-11339 or G-11342

798. _63110_RXN_Phum
   (2R)-(-)-2-hydroxypropylamine + Adenosyl-cobyric acid + ATP => PROTON cy + ADP + Phosphate + 5'-deoxy-5'-adenosylcobinamide  (cytosol)

799. _PREPHENATEDEHYDRAT_RXN_Phum
   PROTON cy + Prephenate => 2-oxo-3-phenylpropanoate + H2O + CO2  (cytosol)
   Genes: G-287 or G-14927 or EG10707

800. _231180_RXN_Phum
   Acetyl-CoA + Malonyl-[acyl-carrier protein] + PROTON cy <=> an acetoacetyl-[acp] + CoA + CO2  (cytosol)
   Genes: G-8322 or G185E-6762 or G-15300 or EG10277

801. _RXN_9514_Phum
   an acetoacetyl-[acp] + NADPH + PROTON cy <=> (R)-3-Hydroxybutanoyl-[acyl-carrier protein] + NADP+  (cytosol)
   Genes: AT1G24360 or G185E-6762 or HS03575 or HS07256 or EG11318

802. _4_2_1_58_RXN_Phum
   (R)-3-Hydroxybutanoyl-[acyl-carrier protein] <=> H2O + trans-but-2-enoyl-[acp]  (cytosol)
   Genes: G185E-6762 or G66-33210 or EG11284

803. _RXN_9657_Phum
   trans-but-2-enoyl-[acp] + NADH + PROTON cy <=> Butyryl-ACP (n-C4:0ACP) + NAD+  (cytosol)
   Genes: G-10792 or G185E-6762 or G-15301 or G-15302 or EG11528

804. _111264_RXN_Phum
   L-Idonate + NAD+ <=> 5-Dehydro-D-gluconate + NADH + PROTON cy  (cytosol)
   Genes: G7893

805. _GLUCONATE_5_DEHYDROGENASE_RXN_Phum
   5-Dehydro-D-gluconate + NADH + PROTON cy <=> D-Gluconate + NAD+  (cytosol)
   Genes: G7892

806. _GLUCONOKIN_RXN_Phum
   ATP + D-Gluconate => PROTON cy + 6-Phospho-D-gluconate + ADP  (cytosol)
   Genes: HS14230 or EG12629 or EG12152

807. _PGLUCONDEHYDRAT_RXN_Phum
   6-Phospho-D-gluconate => 2-Dehydro-3-deoxy-D-gluconate 6-phosphate + H2O  (cytosol)
   Genes: EG10257

808. _RXN_9952_Phum
   6-Phospho-D-gluconate + NADP+ => D-Ribulose 5-phosphate + CO2 + NADPH  (cytosol)
   Genes: G-5301 or HS06949 or EG10411

809. _ASPDECARBOX_RXN_Phum
   PROTON cy + 1-deoxy-1-(N6-lysino)-D-fructose => Beta-Alanine + CO2  (cytosol)
   Genes: G-9457 or EG11747

810. _SAMDECARB_RXN_Phum
   (S)-S-adenosyl-L-methionine + PROTON cy => CO2 + S-Adenosylmethioninamine  (cytosol)
   Genes: G-8991 or HS04667 or YOL052C or EG10962

811. _SPERMIDINESYN_RXN_Phum
   Putrescine + S-Adenosylmethioninamine <=> PROTON cy + Spermidine + 5-Methylthioadenosine  (cytosol)
   Genes: G-275 or HS04027 or YPR069C or EG10963

812. _RXN0_5217_Phum
   1,5-Diaminopentane + S-Adenosylmethioninamine <=> PROTON cy + N-3-aminopropyl-1,5-diaminopentane + 5-Methylthioadenosine  (cytosol)
   Genes: EG10963

813. _ORNDECARBOX_RXN_Phum
   PROTON cy + Ornithine => CO2 + Putrescine  (cytosol)
   Genes: G-19 or HS03935 or G-11436 or G-11437 or G-11438 or YKL184W or EG10964 or EG10961

814. _RXN0_3901_Phum
   Putrescine + L-Glutamate + ATP <=> PROTON cy + N(5)-(4-aminobutyl)-L-glutamine + ADP + Phosphate  (cytosol)
   Genes: G6644

815. _RXN0_3921_Phum
   N(5)-(4-aminobutyl)-L-glutamine + H2O + O2 => Gamma-glutamyl-gamma-butyraldehyde + Hydrogen peroxide + Ammonia  (cytosol)
   Genes: EG11822

816. _RXN0_3922_Phum
   Gamma-glutamyl-gamma-butyraldehyde + NAD+ + H2O => Gamma-glutamyl-gamma aminobutyric acid + NADH + 2 PROTON cy  (cytosol)
   Genes: EG10036

817. _RXN0_3942_Phum
   Gamma-glutamyl-gamma aminobutyric acid + H2O => L-Glutamate + 4-Aminobutanoate  (cytosol)
   Genes: G6645

818. _RXN_8954_Phum
   GDP-4-dehydro-6-deoxy-D-mannose + L-Glutamate => 2-GDP-(2S,3S,6R)-3-hydroxy-5-amino-6-methyl-3,6-dihydro-2H-pyran + 2-Oxoglutarate + H2O + PROTON cy  (cytosol)
   Genes: G-10352

819. _PUTTRANSAM_RXN_Phum
   Putrescine + 2-Oxoglutarate => 4-Aminobutanal + L-Glutamate  (cytosol)
   Genes: G7596

820. _AMINOBUTDEHYDROG_RXN_Phum
   4-Aminobutanal + NAD+ + H2O => 4-Aminobutanoate + NADH + 2 PROTON cy  (cytosol)
   Genes: G-5 or AT3G48170 or HS06992 or EG10036 or G6755

821. _N_CARBAMOYLPUTRESCINE_AMIDASE_RXN_Phum
   2 PROTON cy + N-Carbamoylputrescine + H2O => Putrescine + CO2 + Ammonia  (cytosol)
   Genes: G-1261 or G-37 or G-15133

822. _ARGDECARBOX_RXN_Phum
   PROTON cy + L-Arginine => CO2 + Agmatine  (cytosol)
   Genes: G-273 or G-7 or G-11428 or G-11429 or G-11430 or G-11431 or G-11432 or G-14582 or G-15131 or HS06971 or EG11501 or EG10959

823. _AGMATINE_DEIMINASE_RXN_Phum
   H2O + Agmatine => Ammonia + N-Carbamoylputrescine  (cytosol)
   Genes: G-1821 or G-29 or G-15132

824. _AGMATIN_RXN_Phum
   H2O + Agmatine => Urea + Putrescine  (cytosol)
   Genes: G-274 or HS04051 or EG10960

825. _PRPPSYN_RXN_Phum
   D-Ribose 5-phosphate + ATP <=> PROTON cy + 5-Phospho-alpha-D-ribose 1-diphosphate + AMP  (cytosol)
   Genes: G-157 or HS07410 or HS02317 or HS11931 or EG10774

826. _35427_RXN_Phum
   1-{4-[(6S,6aR,7R)-3-amino-6,7-dimethyl-1-oxo-1,2,5,6,6a,7-hexahydro-8H-imidazo[1,5-f]pteridin-10-ium-8-yl]phenyl}-1-deoxy-5-O-(5-O-{[(1S)-1,3-dicarboxypropoxy](hydroxy)phosphoryl}-alpha-D-ribofuranosyl)-D-ribitol + H2O <=> PROTON cy + 5-Formyl-5,6,7,8-tetrahydromethanopterin  (cytosol)
   Genes: G-353 or G-3061

827. _RXN_2884_Phum
   5-Formyl-5,6,7,8-tetrahydromethanopterin + H2O => PROTON cy + Formate + 5,6,7,8-tetrahydromethanopterin  (cytosol)
   Genes: G-3103 or G-3102 or G-3101 or G-3104

828. _1212_RXN_Phum
   Formate + NAD+ => CO2 + NADH  (cytosol)
   Genes: G-3266 or G-3262 or G-3261 or G-14998 or G-55053 or G-55054 or AT5G14780

829. _HOMOSERDEHYDROG_RXN_Phum
   L-Aspartate 4-semialdehyde + NADH + PROTON cy <=> L-Homoserine + NAD+  (cytosol)
   Genes: EG10590 or EG10998

830. _HOMOSERINE_O_ACETYLTRANSFERASE_RXN_Phum
   L-Homoserine + Acetyl-CoA <=> O Acetyl L homoserine + CoA  (cytosol)
   Genes: YNL277W or G-7084 or G-7144 or G-15490

831. _ACETYLHOMOSER_CYS_RXN_Phum
   O Acetyl L homoserine + Hydrogen sulfide => PROTON cy + L-Homocysteine + Acetate  (cytosol)
   Genes: YLR303W or G-7085 or G18NG-10215

832. _BENZOATE_12_DIOXYGENASE_RXN_Phum
   Benzoate + NADH + PROTON cy + O2 => Cis-1,2-Dihydroxycyclohexa-3,5-diene-1-carboxylate + NAD+  (cytosol)
   Genes: G-2083 or G-2081 or G-2082 or G-10986 or G-10984 or G-10985

833. _13125_RXN_Phum
   Cis-1,2-Dihydroxycyclohexa-3,5-diene-1-carboxylate + NAD+ => Catechol + CO2 + NADH  (cytosol)
   Genes: G-2084 or G-10983

834. _CATECHOL_23_DIOXYGENASE_RXN_Phum
   Catechol + O2 => 2-Hydroxymuconate semialdehyde + PROTON cy  (cytosol)
   Genes: G-2481

835. _3719_RXN_Phum
   2-Hydroxymuconate semialdehyde + H2O => (2Z)-2-hydroxypenta-2,4-dienoic acid + Formate + PROTON cy  (cytosol)
   Genes: G-9776

836. _2_OXOPENT_4_ENOATE_HYDRATASE_RXN_Phum
   (2Z)-2-hydroxypenta-2,4-dienoic acid + H2O => (4S)-4-hydroxy-2-ketopentanoate  (cytosol)
   Genes: G-2483 or G-519 or G-8867 or G-11247 or G-15004 or M013

837. _BENZYL_ALC_DEHYDROGENASE_RXN_Phum
   Benzyl alcohol + NAD+ <=> PROTON cy + Benzaldehyde + NADH  (cytosol)
   Genes: G-2063

838. _BENZALDEHYDE_DEHYDROGENASE_NAD__RXN_Phum
   Benzaldehyde + H2O + NAD+ => Benzoate + NADH + 2 PROTON cy  (cytosol)
   Genes: G-2065 or G-1841 or G-11841 or AT1G04580

839. _TOLUENE_SIDE_CHAIN_MONOOXYGENASE_RXN_Phum
   O2 + 2 PROTON cy + 2 Reduced ferredoxin + Toluene => Benzyl alcohol + 2 Oxidized ferredoxin + H2O  (cytosol)
   Genes: G-2062 or G-1842

840. _RXN_16205_Phum
   4-Hydroxy-benzyl alcohol + 2 Azurinox <=> 4-Hydroxybenzaldehyde + 2 PROTON cy + 2 Azurinred  (cytosol)
   Genes: G-44167 or G-44168

841. _HYDROXYBENZALDEHYDE_OXIDATION_NADP_RXN_Phum
   4-Hydroxybenzaldehyde + NADP+ + H2O => 4-Hydroxybenzoate + NADPH + 2 PROTON cy  (cytosol)
   Genes: G-1725 or G-44179

842. _RXN_9222_Phum
   All-trans-Heptaprenyl diphosphate + 4-Hydroxybenzoate => 3-[(2E,6E,10E,14E,18E,22E)-3,7,11,15,19,23,27-heptamethyloctacosa-2,6,10,14,18,22,26-heptaen-1-yl]-4-hydroxybenzoic acid + Diphosphate  (cytosol)

843. _25139_RXN_Phum
   (2E,6E,10E,14E,18E,22E,26E,30E)-3,7,11,15,19,23,27,31,35-nonamethylhexatriaconta-2,6,10,14,18,22,26,30,34-nonaen-1-yl trihydrogen diphosphate + 4-Hydroxybenzoate => 3-nonaprenyl-4-hydroxybenzoic acid + Diphosphate  (cytosol)
   Genes: G-10583 or AT4G23660 or G-14898

844. _RXN_9230_Phum
   All trans Decaprenyl diphosphate + 4-Hydroxybenzoate => 3-Decaprenyl-4-hydroxybenzoate + Diphosphate  (cytosol)
   Genes: HS10617 or G-55025 or HS04454

845. _4_HYDROXYBENZOATE_3_MONOOXYGENASE_RXN_Phum
   4-Hydroxybenzoate + O2 + NADPH + PROTON cy => 3,4-Dihydroxybenzoate + H2O + NADP+  (cytosol)
   Genes: G-8966 or G-8990 or G-11258 or G-58114 or G-58121

846. _PROTOCATECHUATE_34_DIOXYGENASE_RXN_Phum
   O2 + 3,4-Dihydroxybenzoate => 2 PROTON cy + Cis,cis-Butadiene-1,2,4-tricarboxylate  (cytosol)
   Genes: G-2286 or G-2285 or G-10854 or G-10853

847. _RXN_16204_Phum
   P-Cresol + 2 Azurinox + H2O <=> 4-Hydroxy-benzyl alcohol + 2 PROTON cy + 2 Azurinred  (cytosol)
   Genes: G-44167 or G-44168

848. _TOLUENE_4_MONOOXYGENASE_RXN_Phum
   Toluene + O2 + NADH + PROTON cy => P-Cresol + H2O + NAD+  (cytosol)
   Genes: G-1761 or G-1762 or G-1764 or G-1767 or G-1766 or G-1765 or G-8708 or G-8707 or G-8706 or G-8703 or G-8704 or G-8705

849. _M_CRESOL_METHYLCATECHOL_RXN_Phum
   PROTON cy + P-Cresol + NADH + O2 => 4-Methylcatechol + NAD+ + H2O  (cytosol)
   Genes: G-8708 or G-8707 or G-8706 or G-8703 or G-8704 or G-8705

850. _RXN_10080_Phum
   4-Methylcatechol + O2 => (2Z,4Z)-3-methylhexa-2,4-dienedioic acid + 2 PROTON cy  (cytosol)
   Genes: G-11012

851. _41177_RXN_Phum
   (3E)-2-oxohex-3-enedioic acid + PROTON cy => (2Z)-2-hydroxypenta-2,4-dienoic acid + CO2  (cytosol)
   Genes: G-9773 or G-10165 or G-11252 or G-11545 or G-11246

852. _MUCONATE_CYCLOISOMERASE_RXN_Phum
   PROTON cy + Cis,cis-Muconate <=> (+)-Muconolactone  (cytosol)
   Genes: G-2486 or G-11013 or G-11206

853. _MUCONOLACTONE_DELTA_ISOMERASE_RXN_Phum
   (+)-Muconolactone => 5-Oxo-4,5-dihydrofuran-2-acetate  (cytosol)
   Genes: G-2487 or G-11207 or G-11218

854. _AMINO_CARBOXYMUCONATE_SEMIALDEHYDE_RXN_Phum
   (E,E)-2-amino-3-(3-oxoprop-1-enyl)but-2-enedioate + PROTON cy => (2Z,4E)-2-amino-6-oxohexa-2,4-dienoate + CO2  (cytosol)
   Genes: G-10162 or HS14455 or G-12005

855. _12132_RXN_Phum
   (2Z,4E)-2-amino-6-oxohexa-2,4-dienoate + NAD+ + H2O => 2-Aminomuconate + NADH + 2 PROTON cy  (cytosol)
   Genes: G-10140 or G-10163 or G-11250 or G-10158 or HS04229

856. _35995_RXN_Phum
   H2O + 2-Aminomuconate => (3E)-2-oxohex-3-enedioic acid + Ammonia  (cytosol)
   Genes: G-10164 or G-11251

857. _RXN_8529_Phum
   2-Hydroxymuconate <=> (3E)-2-oxohex-3-enedioic acid  (cytosol)
   Genes: G-9772 or G-11544 or G-11245

858. _SALICYLATE_1_MONOOXYGENASE_RXN_Phum
   2 PROTON cy + Salicylate + O2 + NADH => Catechol + CO2 + H2O + NAD+  (cytosol)
   Genes: G-9821 or G-10948 or G-11011

859. _CATECHOL_12_DIOXYGENASE_RXN_Phum
   Catechol + O2 => 2 PROTON cy + Cis,cis-Muconate  (cytosol)
   Genes: G-2485 or G-11012 or G-11205

860. _CYTIDEAM2_RXN_Phum
   PROTON cy + H2O + Cytidine => Uridine + Ammonia  (cytosol)
   Genes: AT2G19570 or HS08334 or YLR245C or BSU25300 or EG10137

861. _URIDINE_NUCLEOSIDASE_RXN_Phum
   Uridine + H2O => D-Ribose + Uracil  (cytosol)
   Genes: AT2G36310 or YDR400W or EG11082 or EG12030 or G6358

862. _RIBOKIN_RXN_Phum
   ATP + D-Ribose <=> D-Ribose 5-phosphate + ADP + PROTON cy  (cytosol)
   Genes: AT1G17160 or EG10818

863. _PHOSPHORIBOKINASE_RXN_Phum
   D-Ribose 5-phosphate + ATP <=> ADP + 1,5-di-O-phosphonato-alpha-D-ribofuranose + PROTON cy  (cytosol)

864. _RXN_15217_Phum
   PROTON cy + 2-GDP-(2S,3S,6R)-3-hydroxy-5-amino-6-methyl-3,6-dihydro-2H-pyran <=> 2-GDP-(2S,3S,6R)-3-hydroxy-5-imino-6-methyloxane  (cytosol)

865. _RXN_15218_Phum
   2-GDP-(2S,3S,6R)-3-hydroxy-5-imino-6-methyloxane + H2O <=> ACAXSHCRYZSKNE-FFJBUIDMSA-L + Ammonia  (cytosol)

866. _RXN_8955_Phum
   ACAXSHCRYZSKNE-FFJBUIDMSA-L + NADH + PROTON cy <=> GDP-beta-L-colitose + NAD+  (cytosol)
   Genes: G-10353

867. _FCLREDUCT_RXN_Phum
   GDP-4-dehydro-beta-L-fucose + NADPH + PROTON cy <=> GDP-beta-L-fucose + NADP+  (cytosol)
   Genes: AT1G73250 or EG11788

868. _RXN_13585_Phum
   (2S,3S,4R,5R,6R)-5-acetamido-6-({[({[(2R,3S,4R,5R)-5-(2,4-dioxo-3,4-dihydropyrimidin-1(2H)-yl)-3,4-dihydroxytetrahydrofuran-2-yl]methoxy}phosphinato)oxy]phosphinato}oxy)-3,4-dihydroxytetrahydro-2H-pyran-2-carboxylate + NAD+ <=> FQYJGWJSECSVLP-AZKAKUJRSA-K + NADH + PROTON cy  (cytosol)
   Genes: G-15293

869. _RXN_13596_Phum
   FQYJGWJSECSVLP-AZKAKUJRSA-K + L-Glutamate => (2S,3S,4R,5R,6R)-5-(acetylamino)-4-ammonio-6-({[({[(2R,3S,4R,5R)-5-(2,4-dioxo-3,4-dihydropyrimidin-1(2H)-yl)-3,4-dihydroxytetrahydrofuran-2-yl]methoxy}phosphinato)oxy]phosphinato}oxy)-3-hydroxytetrahydro-2H-pyran-2-carboxylate + 2-Oxoglutarate  (cytosol)
   Genes: G-15294

870. _2_5_1_64_RXN_Phum
   PROTON cy + Isochorismate + 2-Oxoglutarate => 2-succinyl-5-enolpyruvoyl-6-hydroxy-3-cyclohexene-1-carboxylate + CO2  (cytosol)
   Genes: G-10533 or G-10571 or G-10604 or AT1G68890 or EG10579

871. _RXN_9310_Phum
   2-succinyl-5-enolpyruvoyl-6-hydroxy-3-cyclohexene-1-carboxylate => (1R,6R)-2-(3-carboxypropanoyl)-6-hydroxycyclohexa-2,4-diene-1-carboxylic acid + Pyruvate  (cytosol)
   Genes: AT1G68890 or EG12438

872. _O_SUCCINYLBENZOATE_COA_SYN_RXN_Phum
   (1R,6R)-2-(3-carboxypropanoyl)-6-hydroxycyclohexa-2,4-diene-1-carboxylic acid => O-Succinylbenzoate + H2O  (cytosol)
   Genes: G-10526 or AT1G68890 or EG11532

873. _O_SUCCINYLBENZOATE_COA_LIG_RXN_Phum
   O-Succinylbenzoate + CoA + ATP <=> 2-Succinylbenzoyl-CoA + AMP + Diphosphate  (cytosol)
   Genes: G-10537 or G-10572 or G-10605 or EG12437

874. _NAPHTHOATE_SYN_RXN_Phum
   PROTON cy + 2-Succinylbenzoyl-CoA => 1,4-Dihydroxy-2-naphthoyl-CoA + H2O  (cytosol)
   Genes: G185E-4681 or G-10538 or G-10603 or EG11368

875. _RXN_9311_Phum
   1,4-Dihydroxy-2-naphthoyl-CoA + H2O => PROTON cy + 1,4-Dihydroxy-2-naphthoate + CoA  (cytosol)
   Genes: G-11799 or AT1G48320 or AT5G48950 or AT1G68890 or G6912

876. _DMK_RXN_Phum
   All-trans-Octaprenyl diphosphate + 1,4-Dihydroxy-2-naphthoate + PROTON cy => 2-Demethylmenaquinol 8 + Diphosphate + CO2  (cytosol)
   Genes: EG11880

877. _RXN_13589_Phum
   (2S,3S,4R,5R,6R)-5-(acetylamino)-4-ammonio-6-({[({[(2R,3S,4R,5R)-5-(2,4-dioxo-3,4-dihydropyrimidin-1(2H)-yl)-3,4-dihydroxytetrahydrofuran-2-yl]methoxy}phosphinato)oxy]phosphinato}oxy)-3-hydroxytetrahydro-2H-pyran-2-carboxylate + Acetyl-CoA <=> GZLIMKLKXDFTJR-LTMKHLKMSA-N + CoA + PROTON cy  (cytosol)
   Genes: G-15295

878. _51323_RXN_Phum
   GZLIMKLKXDFTJR-LTMKHLKMSA-N <=> GZLIMKLKXDFTJR-ZVWGYSLJSA-N  (cytosol)
   Genes: G-15296

879. _RXN_14769_Phum
   UDP-2-acetamido-2,6-dideoxy-alpha-D-xylo-hex-4-ulose + NADH + PROTON cy <=> CPD-15648 + NAD+  (cytosol)
   Genes: G-17661

880. _RXN_14767_Phum
   UDP-2-acetamido-2,6-dideoxy-alpha-D-xylo-hex-4-ulose + NADH + PROTON cy <=> CPD-15647 + NAD+  (cytosol)
   Genes: G-17660 or G-27203

881. _RXN_14763_Phum
   UDP-2-acetamido-2,6-dideoxy-beta-L-lyxo-hex-4-ulose + NADH + PROTON cy <=> CPD-15645 + NAD+  (cytosol)
   Genes: G-17663

882. _RXN_14764_Phum
   CPD-15645 <=> CPD-15646  (cytosol)
   Genes: G-17662

883. _RXN_14760_Phum
   UDP-2-acetamido-2,6-dideoxy-beta-L-lyxo-hex-4-ulose + NADH + PROTON cy <=> INJACODUUNZJCO-GOGQOHCTSA-L + NAD+  (cytosol)
   Genes: G-17656

884. _RXN_14761_Phum
   INJACODUUNZJCO-GOGQOHCTSA-L <=> INJACODUUNZJCO-NAGKVERXSA-L  (cytosol)
   Genes: G-17657

885. _HCAMULTI_RXN_Phum
   Phenylpropanoate + NADH + O2 + PROTON cy => Cis-3-(3-carboxyethyl)-3,5-cyclohexadiene-1,2-diol + NAD+  (cytosol)
   Genes: M009 or M015 or G7336 or G7334

886. _PHENPRODIOLDEHYDROG_RXN_Phum
   Cis-3-(3-carboxyethyl)-3,5-cyclohexadiene-1,2-diol + NAD+ => PROTON cy + 3-(2,3-Dihydroxyphenyl)propanoate + NADH  (cytosol)
   Genes: G7335

887. _1131116_RXN_Phum
   3-(2,3-Dihydroxyphenyl)propanoate + O2 => PROTON cy + (2Z,4E)-2-hydroxy-6-oxonona-2,4-dienedioate  (cytosol)
   Genes: M011

888. _MHPCHYDROL_RXN_Phum
   (2Z,4E)-2-hydroxy-6-oxonona-2,4-dienedioate + H2O => (2Z)-2-hydroxypenta-2,4-dienoic acid + Succinate + PROTON cy  (cytosol)
   Genes: M012

889. _MHPHYDROXY_RXN_Phum
   PROTON cy + 3-(3-hydroxy-phenyl)propionate + NADH + O2 => 3-(2,3-Dihydroxyphenyl)propanoate + H2O + NAD+  (cytosol)
   Genes: M010

890. _GLUC1PURIDYLTRANS_RXN_Phum
   1-O-phosphono-alpha-D-glucopyranose + UTP + PROTON cy <=> UDPglucose + Diphosphate  (cytosol)
   Genes: G-146 or AT3G03250 or BSU35670 or G-8664 or HS10006 or MGI:2183447 or AT5G52560 or YKL035W or G-12068 or AT2G35020 or G-43855 or G-44003 or G-44701 or EG11319

891. _UDPGLUCEPIM_RXN_Phum
   HSCJRCZFDFQWRP-ABVWGUQPSA-L <=> UDPglucose  (cytosol)
   Genes: G-4662 or AT1G12780 or BSU38860 or HS04117 or G-43852 or G-43853 or G185E-7913 or EG10362

892. _GALACTURIDYLYLTRANS_RXN_Phum
   UDPglucose + Alpha-D-Galactose 1-phosphate <=> HSCJRCZFDFQWRP-ABVWGUQPSA-L + 1-O-phosphono-alpha-D-glucopyranose  (cytosol)
   Genes: G-12067 or HS06274 or EG10366

893. _GLUCOSE_1_PHOSPHAT_RXN_Phum
   H2O + 1-O-phosphono-alpha-D-glucopyranose => Phosphate + D-Glucose  (cytosol)
   Genes: EG10033 or EG11850

894. _GLUCOKIN_RXN_Phum
   D-Glucose + ATP => D-Glucose 6-phosphate + ADP + PROTON cy  (cytosol)
   Genes: G-4481 or G-4581 or HS02935 or YCL040W or G-14845 or G-4621 or HS08136 or HS08399 or HS08548 or G-9868 or AT2G19860 or AT4G29130 or EG12957

895. _LYSDECARBOX_RXN_Phum
   L-Lysine + PROTON cy => 1,5-Diaminopentane + CO2  (cytosol)
   Genes: G-9554 or SCO2782 or G-11637 or G-11647 or G6094 or EG10131

896. _RXN_2841_Phum
   Mma + 2 Oxidized-Amicyanins + H2O <=> Ammonia + Formaldehyde + 2 PROTON cy + 2 Reduced amicyanin  (cytosol)
   Genes: G-2962 or G-2961 or G-2966 or G-2965 or G-2968 or G-2967 or G-2970 or G-2969

897. _RXN_2961_Phum
   Formaldehyde + Reduced glutathione <=> Hydroxymethylglutathione  (cytosol)
   Genes: G-3142

898. _RXN_2962_Phum
   Hydroxymethylglutathione + NAD+ => S-Formylglutathione + NADH + PROTON cy  (cytosol)
   Genes: G-3141 or G-3121 or YDL168W or HS10601 or EG50010

899. _S_FORMYLGLUTATHIONE_HYDROLASE_RXN_Phum
   S-Formylglutathione + H2O => PROTON cy + Formate + Reduced glutathione  (cytosol)
   Genes: G-3143 or EG12026 or G6208

900. _GLYOXI_RXN_Phum
   Methylglyoxal + Reduced glutathione => (R)-S-Lactoylglutathione  (cytosol)
   Genes: YML004C or G-9881 or G6891

901. _GLYOXII_RXN_Phum
   (R)-S-Lactoylglutathione + H2O => PROTON cy + Reduced glutathione + D-Lactate  (cytosol)
   Genes: YDR272W or EG12026 or G6475 or G6099

902. _GLUTATHIONE_SYN_RXN_Phum
   Glycine + Gamma-L-Glutamyl-L-cysteine + ATP <=> Reduced glutathione + ADP + Phosphate + PROTON cy  (cytosol)
   Genes: HS02174 or G-7662 or AT5G27380 or G-63035 or EG10419

903. _ADENYLYLSULFKIN_RXN_Phum
   Adenosine 5'-phosphosulfate + ATP <=> PROTON cy + 3'-Phosphoadenylyl sulfate + ADP  (cytosol)
   Genes: YKL001C or AT2G14750 or AT4G39940 or HS07544 or HS06566 or EG10185

904. _SULFATE_ADENYLYLTRANS_RXN_Phum
   PROTON cy + Sulfate + ATP => Adenosine 5'-phosphosulfate + Diphosphate  (cytosol)
   Genes: YJR010W or AT3G22890 or AT4G14680 or AT5G43780 or AT1G19920 or G-9568 or G-9596 or G-12367 or G-12420 or G-12421 or HS07544 or HS06566 or G-18001 or G-18002 or EG10194 or EG10186

905. _ASNSYNA_RXN_Phum
   ATP + 1-deoxy-1-(N6-lysino)-D-fructose + Ammonia <=> Diphosphate + AMP + L-Asparagine + PROTON cy  (cytosol)
   Genes: EG10092 or EG10091

906. _ASPARAGINE__TRNA_LIGASE_RXN_Phum
   TRNA(Asn) + L-Asparagine + ATP <=> L-Asparaginyl-tRNA(Asn) + Diphosphate + AMP  (cytosol)
   Genes: G-10743 or EG10094

907. _UGD_RXN_Phum
   UDPglucose + 2 NAD+ + H2O <=> 2 NADH + 3 PROTON cy + UDP-D-glucuronate  (cytosol)
   Genes: G-8608 or MGI:1306785 or G-17652 or G-44002 or BSU35580 or G7091

908. _RXN_8632_Phum
   Acetol + NADH + PROTON cy <=> (S)-Propane-1,2-diol + NAD+  (cytosol)
   Genes: HS01502 or EG11904

909. _PROPANEDIOL_DEHYDRATASE_RXN_Phum
   (S)-Propane-1,2-diol => Propanal + H2O  (cytosol)
   Genes: G-80415 or STM2040 or STM2041 or STM2042

910. _RXN_12736_Phum
   Propanal + CoA + NAD+ => Propanoyl-CoA + NADH + PROTON cy  (cytosol)
   Genes: G-14733 or G-14749 or G185E-7812 or STM2051

911. _RXN0_4281_Phum
   PROTON cy + Methylglyoxal + NADPH <=> Acetol + NADP+  (cytosol)
   Genes: HS01502 or AT1G54870 or AT3G04000 or AT2G24190 or AT2G37770 or AT2G37760 or EG11648 or G7564 or G7558 or G7565 or G6967

912. _TOLUENE_2_MONOOXYGENASE_RXN_Phum
   PROTON cy + Toluene + O2 + NADH => 1-hydroxy-2-methylbenzene + H2O + NAD+  (cytosol)
   Genes: G-8607 or G-8606 or G-8601 or G-8602 or G-8603

913. _O_CRESOL_METHYLCATECHOL_RXN_Phum
   PROTON cy + 1-hydroxy-2-methylbenzene + NADH + O2 => 3-Methylcatechol + NAD+ + H2O  (cytosol)
   Genes: G-8607 or G-8606 or G-8601 or G-8602 or G-8603

914. _CATECHOL_2_3_DIOXYGENASE_RXN_Phum
   3-Methylcatechol + O2 => 2-hydroxy-6-oxo-2,4-heptadienoic acid + PROTON cy  (cytosol)
   Genes: G-8622 or G-8728 or G-8829

915. _2_OH_6_OXOHEPTA_2_4_DIENOATE_HYDR_RXN_Phum
   2-hydroxy-6-oxo-2,4-heptadienoic acid + H2O => (2Z)-2-hydroxypenta-2,4-dienoic acid + PROTON cy + Acetate  (cytosol)
   Genes: G-8870

916. _XYLULOKIN_RXN_Phum
   D-Xylulose + ATP <=> PROTON cy + D-Xylulose 5-phosphate + ADP  (cytosol)
   Genes: G-9444 or G-9446 or G-9448 or G-10036 or G-10081 or EG11075

917. _ADDALT_RXN_Phum
   PROTON cy + H2O + Deoxyadenosine => Ammonia + Deoxyinosine  (cytosol)
   Genes: HS02191 or EG10030

918. _PYRAMKIN_RXN_Phum
   ATP + Pyridoxamine <=> PROTON cy + ADP + Pyridoxamine 5'-phosphate  (cytosol)
   Genes: G3O-10 or HS08466 or G7259

919. _PHOSPHASERDECARB_RXN_Phum
   Phosphatidylserine + PROTON cy <=> L-1-PHOSPHATIDYL-ETHANOLAMINE + CO2  (cytosol)
   Genes: HS01985 or AT5G57190 or AT4G25970 or AT4G16700 or EG10775

920. _PHOSPHASERSYN_RXN_Phum
   CDP-diacylglycerol(2-) + L-Serine <=> CMP + Phosphatidylserine + PROTON cy  (cytosol)
   Genes: G-9858 or G-11081 or EG10781

921. _R231_RXN_Phum
   PROTON cy + 3spyr => 2-sulfoacetaldehyde + CO2  (cytosol)
   Genes: G-1626 or G-1625 or G-12226 or G-12227 or G-12233

922. _41181_RXN_Phum
   L-Threonine O-3-phosphate + PROTON cy => D-1-Aminopropan-2-ol O-phosphate + CO2  (cytosol)
   Genes: G-9854 or G-500 or G-80556

923. _RXN_8626_Phum
   L-Threonine + ATP <=> L-Threonine O-3-phosphate + ADP + PROTON cy  (cytosol)
   Genes: G-80557 or G-80556 or G-10070

924. _SULFITE_REDUCT_RXN_Phum
   3 NADPH + 5 PROTON cy + Sulfite <=> Hydrogen sulfide + 3 NADP+ + 3 H2O  (cytosol)
   Genes: YJR137C or YFR030W or EG10190 or EG10191

925. _ACSERLY_RXN_Phum
   O-Acetyl-L-serine + Hydrogen sulfide => L-Cysteine + Acetate + PROTON cy  (cytosol)
   Genes: AT4G14880 or AT2G43750 or AT3G59760 or G-16008 or G-58359 or EG10193 or EG10192

926. _CYSTEINE__TRNA_LIGASE_RXN_Phum
   TRNA(Cys) + L-Cysteine + ATP <=> L-Cysteinyl-tRNA(Cys) + Diphosphate + AMP  (cytosol)
   Genes: EG10196

927. _GLUTCYSLIG_RXN_Phum
   L-Glutamate + L-Cysteine + ATP <=> Gamma-L-Glutamyl-L-cysteine + ADP + Phosphate + PROTON cy  (cytosol)
   Genes: G-7664 or G-7663 or HS00434 or HS00071 or AT4G23100 or G-14594 or G-15982 or G-63034 or EG10418

928. _NAD_KIN_RXN_Phum
   NAD+ + ATP <=> PROTON cy + NADP+ + ADP  (cytosol)
   Genes: AT3G21070 or AT1G21640 or G3O-31684 or G3O-30162 or G3O-34081 or HS00233 or EG12192

929. _2771_RXN_Phum
   PROTON cy + NMN + ATP <=> NAD+ + Diphosphate  (cytosol)
   Genes: G-6301 or G-6302 or G-9458 or YLR328W or YGR010W or HS10701 or HS08173 or HS08953 or EG11335

930. _RXN_15741_Phum
   (1S)-1,4-anhydro-1-(4-hydroxyphenyl)-5-O-phosphonato-D-ribitol + 1-deoxy-1-(N6-lysino)-D-fructose + ATP <=> 4-(beta-D-ribofuranosyl)-N-succinylaminobenzene 5'-phosphate + ADP + Phosphate + 2 PROTON cy  (cytosol)
   Genes: G-34505

931. _RXN_15742_Phum
   4-(beta-D-ribofuranosyl)-N-succinylaminobenzene 5'-phosphate <=> (1S)-1-(4-aminophenyl)-1,4-anhydro-5-O-phosphonato-D-ribitol + Fumarate  (cytosol)
   Genes: G-34506

932. _RXN_15734_Phum
   (1S)-1-(4-aminophenyl)-1,4-anhydro-5-O-phosphonato-D-ribitol + CPD-16954 => CPD-16955 + Diphosphate  (cytosol)
   Genes: G-11141

933. _RXN_10010_Phum
   CPD-16955 + A(H2) <=> CPD-10767 + A  (cytosol)

934. _RXN_15555_Phum
   7,8-dihydromethanopterin + A(H2) <=> 5,6,7,8-tetrahydromethanopterin + A  (cytosol)
   Genes: G-27163

935. _RXN_2882_Phum
   Formaldehyde + 5,6,7,8-tetrahydromethanopterin => 1-{4-[(6S,6aR,7R)-3-amino-6,7-dimethyl-1-oxo-1,2,5,6,6a,7-hexahydroimidazo[1,5-f]pteridin-8(9H)-yl]phenyl}-1-deoxy-5-O-(5-O-{[(1S)-1,3-dicarboxypropoxy](hydroxy)phosphoryl}-alpha-D-ribofuranosyl)-D-ribitol + H2O  (cytosol)
   Genes: G-3041

936. _RXN_2883_Phum
   1-{4-[(6S,6aR,7R)-3-amino-6,7-dimethyl-1-oxo-1,2,5,6,6a,7-hexahydroimidazo[1,5-f]pteridin-8(9H)-yl]phenyl}-1-deoxy-5-O-(5-O-{[(1S)-1,3-dicarboxypropoxy](hydroxy)phosphoryl}-alpha-D-ribofuranosyl)-D-ribitol + NAD+ <=> 1-{4-[(6S,6aR,7R)-3-amino-6,7-dimethyl-1-oxo-1,2,5,6,6a,7-hexahydro-8H-imidazo[1,5-f]pteridin-10-ium-8-yl]phenyl}-1-deoxy-5-O-(5-O-{[(1S)-1,3-dicarboxypropoxy](hydroxy)phosphoryl}-alpha-D-ribofuranosyl)-D-ribitol + NADH  (cytosol)
   Genes: G-3001 or G-3082 or G-3105

937. _RXN_11103_Phum
   ATP + L-Glutamate + 5,6,7,8-tetrahydromethanopterin => PROTON cy + Tetrahydrosarcinapterin + ADP + Phosphate  (cytosol)
   Genes: G-11705

938. _RXN_15733_Phum
   2-amino-6-[1-hydroxyethyl]-7-methyl-7,8-dihydropterin + ATP <=> CPD-16954 + AMP + PROTON cy  (cytosol)
   Genes: G-15929

939. _RXN_8124_Phum
   4-Hydroxybenzoate + 5-Phospho-alpha-D-ribose 1-diphosphate + PROTON cy <=> (1S)-1,4-anhydro-1-(4-hydroxyphenyl)-5-O-phosphonato-D-ribitol + CO2 + Diphosphate  (cytosol)
   Genes: G-11117

940. _THREOSPON_RXN_Phum
   L-2-Amino-3-oxobutanoate + PROTON cy => Aminoacetone + CO2  (cytosol)

941. _AMACETOXID_RXN_Phum
   Aminoacetone + H2O + O2 => Methylglyoxal + Ammonia + Hydrogen peroxide  (cytosol)
   Genes: EG13139

942. _THREODEHYD_RXN_Phum
   L-Threonine + NAD+ <=> L-2-Amino-3-oxobutanoate + NADH + PROTON cy  (cytosol)
   Genes: EG12293 or EG10993

943. _RXN_21317_Phum
   ATP + 5'-deoxyribose <=> ADP + 5-Deoxy-alpha-D-ribose-1-phosphate + PROTON cy  (cytosol)
   Genes: G-80671

944. _RXN_21315_Phum
   5-Deoxy-alpha-D-ribose-1-phosphate <=> 5-deoxyribulose 1-phosphate  (cytosol)
   Genes: G-80670 or G-15512

945. _FLAVONADPREDUCT_RXN_Phum
   NADP+ + Flavodoxin (reduced) - obsolete <=> Flavodoxin (oxidized) - obsolete + NADPH + PROTON cy  (cytosol)
   Genes: SYNPCC7942_0978 or EG10628

946. _SORBDEG_PWY_Phum
   D-Sorbitol 6-phosphate + NAD+ <=> Beta-D-Fructose 6-phosphate + NADH + PROTON cy  (cytosol)
   Genes: G-134 or G-9972 or EG10971

947. _MANNPISOM_RXN_Phum
   Beta-D-Fructose 6-phosphate <=> D-mannopyranose 6-phosphate  (cytosol)
   Genes: G-10181 or G-10182 or G-58750 or EG10566

948. _PHOSMANMUT_RXN_Phum
   D-mannopyranose 6-phosphate <=> 1-O-phosphono-alpha-D-mannopyranose  (cytosol)
   Genes: G-151 or G-10180 or AT2G45790 or G-43921 or EG10162

949. _SUCROSE_PHOSPHATE_SYNTHASE_RXN_Phum
   UDPglucose + Beta-D-Fructose 6-phosphate => 6-O-Phosphonosucrose + UDP + PROTON cy  (cytosol)
   Genes: G-17675 or G-17674 or G-17673

950. _RXN_8506_Phum
   NAD+ + FADH2 <=> FAD + NADH + 2 PROTON cy  (cytosol)
   Genes: G-11234 or G-11526 or G-80420 or G-80421 or G-80422 or EG10334

951. _RXN0_5224_Phum
   Bicarbonate + PROTON cy <=> CO2 + H2O  (cytosol)
   Genes: G-11111 or AT3G01500 or G-43870 or G-43871 or HS05785 or TX72_RS11470 or TX72_RS09430 or TX72_RS01030 or TX72_RS11455 or TX72_RS11460 or TX72_RS11590 or TX72_RS11465 or TX72_RS01040 or TX72_RS01035 or TX72_RS07640 or TX72_RS11390 or TX72_RS10380 or TX72_RS11185 or TX72_RS08620 or TX72_RS08625 or TX72_RS08615 or EG10176 or EG12319

952. _UREIDOGLYCOLATE_HYDROLASE_RXN_Phum
   2 PROTON cy + H2O + (-)-Ureidoglycolate => 2 Ammonia + CO2 + Glyoxylate  (cytosol)
   Genes: AT5G43600

953. _TEICHOICSYN5_RXN_Phum
   UDPglucose + (Gro-P)n-Gro-P-ManNAc-GlcNAc-PP-undecaprenol <=> Teichoic-P-Gro-Glc + UDP + PROTON cy  (cytosol)
   Genes: BSU35730

954. _TEICHOICSYN2_RXN_Phum
   LFTYTUAZOPRMMI-ZYQOOJPVSA-L + Undecaprenyl diphospho N-acetyl-glucosamine <=> 2-acetamido-4-O-(2-acetamido-2-deoxy-beta-D-mannopyranosyl)-2-deoxy-1-O-{[({[(2Z,6Z,10Z,14Z,18Z,22Z,26Z,30Z,34E,38E)-3,7,11,15,19,23,27,31,35,39,43-undecamethyltetratetraconta-2,6,10,14,18,22,26,30,34,38,42-undecaen-1-yl]oxy}phosphinato)oxy]phosphinato}-alpha-D-glucopyranose + UDP + PROTON cy  (cytosol)
   Genes: BSU35750 or G-44661 or G-44684

955. _TEICHOICSYN3_RXN_Phum
   2-acetamido-4-O-(2-acetamido-2-deoxy-beta-D-mannopyranosyl)-2-deoxy-1-O-{[({[(2Z,6Z,10Z,14Z,18Z,22Z,26Z,30Z,34E,38E)-3,7,11,15,19,23,27,31,35,39,43-undecamethyltetratetraconta-2,6,10,14,18,22,26,30,34,38,42-undecaen-1-yl]oxy}phosphinato)oxy]phosphinato}-alpha-D-glucopyranose + CDPglycerol <=> PROTON cy + CPD-5802 + CMP  (cytosol)
   Genes: BSU35760 or G-44662 or G-44683

956. _TEICHOICSYN4_RXN_Phum
   CPD-5802 + CDPglycerol <=> (Gro-P)n-Gro-P-ManNAc-GlcNAc-PP-undecaprenol + CMP  (cytosol)
   Genes: BSU35720 or G-44663

957. _RXN_9660_Phum
   Trans-Dec-2-enoyl-[acyl-carrier protein] + NADH + PROTON cy <=> Decanoyl-ACP (n-C10:0ACP) + NAD+  (cytosol)
   Genes: G-10792 or G185E-6762 or EG11528

958. _2_7_7_39_RXN_Phum
   PROTON cy + Glycerol 3-phosphate + CTP <=> CDPglycerol + Diphosphate  (cytosol)
   Genes: BSU35740 or G-44668 or G-44685

959. _SUCROSE_PHOSPHATASE_RXN_Phum
   6-O-Phosphonosucrose + H2O => Sucrose + Phosphate  (cytosol)
   Genes: G-17676 or G-17673

960. _SUCROSE_PHOSPHORYLASE_RXN_Phum
   Sucrose + Phosphate => Beta-D-fructose + 1-O-phosphono-alpha-D-glucopyranose  (cytosol)
   Genes: G-9706 or G-9707

961. _FRUCTOKINASE_RXN_Phum
   Beta-D-fructose + ATP => PROTON cy + Beta-D-Fructose 6-phosphate + ADP  (cytosol)
   Genes: G-9681 or G-9695 or G-9704 or AT4G29130 or G-9868 or G-9932 or EG11288

962. _32148_RXN_Phum
   Sucrose + H2O => Beta-D-fructose + D-Glucose  (cytosol)
   Genes: G-43901 or AT4G09510 or HS01688

963. _BM_Carbohydrates_Phum
   2e-06 GDP-D-mannose + 0.000448 Glycogen + 2.6e-05 Sucrose => Carbohydrates  (cytosol)

964. _RXN_10011_Phum
   CPD-10767 + H2O => CPD-10768 + Phosphate  (cytosol)

965. _RXN_10012_Phum
   CPD-10768 + 5-Phospho-alpha-D-ribose 1-diphosphate <=> CPD-10770 + Diphosphate  (cytosol)

966. _RXN_10013_Phum
   CPD-10770 + ATP <=> CPD-10771 + AMP  (cytosol)

967. _RXN_10014_Phum
   CPD-10771 + (S)-2-Hydroxyglutarate <=> 7,8-dihydromethanopterin + Diphosphate  (cytosol)

968. _RXN_12588_Phum
   Unsulfurated-Sulfur-Acceptors + L-Cysteine => L-Alanine + S-sulfanyl-[sulfur acceptor]  (cytosol)
   Genes: G6906 or G3O-29283 or BSU29590 or HS01304 or G7325

969. _PMPOXI_RXN_Phum
   O2 + H2O + Pyridoxamine 5'-phosphate => Ammonia + Hydrogen peroxide + Pyridoxal 5'-phosphate  (cytosol)
   Genes: G-15540 or YBR035C or HS03105 or EG11487

970. _PHOSPHOKETOLASE_RXN_Phum
   Phosphate + D-Xylulose 5-phosphate => H2O + Glyceraldehyde 3-phosphate + Acetyl phosphate  (cytosol)
   Genes: G-9941 or G-9717 or G-9716

971. _RXN_12735_Phum
   (4S)-4-hydroxy-2-ketohexanoate <=> Pyruvate + Propanal  (cytosol)
   Genes: G-14734 or G-14748 or G185E-7811

972. _VALINE_PYRUVATE_AMINOTRANSFER_RXN_Phum
   Pyruvate + L-Valine => L-Alanine + 3-Methyl-2-oxobutanoate  (cytosol)
   Genes: EG10107

973. _UDP_GLUCURONATE_4_EPIMERASE_RXN_Phum
   UDP-D-glucuronate <=> UDPgalacturonate  (cytosol)
   Genes: AT2G45310 or G-17651

974. _FORMALDEHYDE_DEHYDROGENASE_RXN_Phum
   Formaldehyde + NAD+ + H2O => Formate + NADH + 2 PROTON cy  (cytosol)
   Genes: G-3161 or G18NG-12413

975. _URACIL_PRIBOSYLTRANS_RXN_Phum
   5-Phospho-alpha-D-ribose 1-diphosphate + Uracil => Diphosphate + UMP  (cytosol)
   Genes: YHR128W or AT3G53900 or EG11332

976. _GLCNACPTRANS_RXN_Phum
   UDP-N-acetyl-D-glucosamine + (2Z,6Z,10Z,14Z,18Z,22Z,26Z,30Z,34E,38E)-3,7,11,15,19,23,27,31,35,39,43-undecamethyltetratetraconta-2,6,10,14,18,22,26,30,34,38,42-undecaen-1-yl phosphate <=> Undecaprenyl diphospho N-acetyl-glucosamine + UMP  (cytosol)
   Genes: BSU35530 or G-17611 or G-44667 or G-44679 or EG10840

977. _RXN_11219_Phum
   4-Methylcatechol + O2 => 2-hydroxy-5-methyl-6-oxohexa-2,4-dienoate + PROTON cy  (cytosol)
   Genes: G-8728

978. _RXN_20763_Phum
   2-hydroxy-5-methyl-6-oxohexa-2,4-dienoate + H2O => (2Z)-2-hydroxyhexa-2,5-dienoate + Formate + PROTON cy  (cytosol)
   Genes: G-80435

979. _RXN_20764_Phum
   (2Z)-2-hydroxyhexa-2,5-dienoate + H2O => (4S)-4-hydroxy-2-ketohexanoate  (cytosol)

980. _RXN_8527_Phum
   2-Hydroxymuconate semialdehyde + H2O + NAD+ => 2-Hydroxymuconate + NADH + 2 PROTON cy  (cytosol)
   Genes: G-2482 or G-11543

981. _HOMOSERKIN_RXN_Phum
   L-Homoserine + ATP => PROTON cy + O-Phospho-L-homoserine + ADP  (cytosol)
   Genes: G-80660 or G-1361 or G-11197 or EG10999

982. _THRESYN_RXN_Phum
   O-Phospho-L-homoserine + H2O => Phosphate + L-Threonine  (cytosol)
   Genes: G-11198 or EG11000

983. _RXN_15122_Phum
   L-Threonine => (2Z)-2-aminobut-2-enoic acid + H2O + PROTON cy  (cytosol)
   Genes: HS05952 or HS06616 or EG10990 or EG10493

984. _RXN_15121_Phum
   (2Z)-2-aminobut-2-enoic acid => 2-iminiobutanoate  (cytosol)
   Genes: HS05952 or HS06616 or EG10990 or EG10493 or G-44600 or G-6564 or YAL012W or EG10582 or HS04050

985. _THREONINE__TRNA_LIGASE_RXN_Phum
   TRNA(Thr) + L-Threonine + ATP <=> L-Threonyl-tRNA(Thr) + Diphosphate + AMP  (cytosol)
   Genes: EG11001

986. _RXN_19342_Phum
   cob(II)inamide + a <=> [corrinoid adenosyltranferase]-cob(II)inamide  (cytosol)
   Genes: G-10061 or G-11346

987. _SERINE_O_ACETTRAN_RXN_Phum
   L-Serine + Acetyl-CoA <=> O-Acetyl-L-serine + CoA  (cytosol)
   Genes: AT3G13110 or AT1G55920 or AT5G56760 or G-16007 or EG10187

988. _RXN0_5227_Phum
   CPD0-1082 + H2O <=> (2S,6R)-2-azaniumyl-6-{[(4R)-4-{[(2S)-2-azaniumylpropanoyl]amino}-4-carboxylatobutanoyl]amino}heptanedioate + D-Alanine  (cytosol)
   Genes: G-55110 or G7147 or G6621

989. _RXN_18014_Phum
   ATP + D-Alanine + D-alanine-carrier-protein <=> D-Ala-DltC + AMP + Diphosphate  (cytosol)
   Genes: G-44720 or G-44690 or BSU38500 or G-44671 or G-63040

990. _NAD_SYNTH_GLN_RXN_Phum
   ATP + Deamino-NAD+ + L-Glutamine + H2O => PROTON cy + L-Glutamate + AMP + Diphosphate + NAD+  (cytosol)
   Genes: YHR074W or HS10587 or EG10663

991. _RXN_13252_Phum
   UDP-N-acetyl-D-glucosamine => UDP-2-acetamido-2,6-dideoxy-alpha-D-xylo-hex-4-ulose + H2O  (cytosol)
   Genes: G-15102 or G-15121 or G-17659 or G-54972

992. _RXN_9998_Phum
   UDP-N-acetyl-D-glucosamine => UDP-2-acetamido-2,6-dideoxy-beta-L-arabino-hex-4-ulose + H2O  (cytosol)
   Genes: HP0840 or G-17655 or G-17668 or G-44216

993. _RXN_14759_Phum
   UDP-2-acetamido-2,6-dideoxy-beta-L-arabino-hex-4-ulose <=> UDP-2-acetamido-2,6-dideoxy-beta-L-lyxo-hex-4-ulose  (cytosol)
   Genes: G-17656 or G-17663

994. _CDPKIN_RXN_Phum
   CDP + ATP => CTP + ADP  (cytosol)
   Genes: HS04463 or HS00300 or AT4G09320 or YKL067W or EG10650 or EG10032

995. _BM_RNA_Phum
   4.13333e-05 ATP + 6.75257e-05 UTP + 6.78765e-05 CTP + 8.75243e-05 GTP => RNA  (cytosol)

996. _RXN_11832_Phum
   ATP + CMP <=> ADP + CDP  (cytosol)
   Genes: G-180 or HS08663 or AT5G26667 or YKL024C or EG11265

997. _44125_RXN_Phum
   L-Cysteate + H2O => Sulfite + Pyruvate + Ammonia + PROTON cy  (cytosol)
   Genes: G-12196 or G-12230

998. _RXN1G_288_Phum
   C78-alpha-mycolate-pks13 + CPD1G-69 <=> 6-O-mycolyl-beta-D-mannopyranosyl-1-phosphoheptaprenol + PKS13  (cytosol)
   Genes: G185E-8098

999. _RXN1G_807_Phum
   6-O-mycolyl-beta-D-mannopyranosyl-1-phosphoheptaprenol + Alpha,alpha'-Trehalose 6-phosphate <=> 6'-O-mycolyltrehalose-6'phosphate + CPD1G-69  (cytosol)
   Genes: G185E-5399

1000. _RXN1G_811_Phum
   6-O-trans-keto-mycolyl-beta-D-mannopyranosyl-1-phosphoheptaprenol + Alpha,alpha'-Trehalose 6-phosphate <=> 6-O-trans-keto-mycolyl-trehalose 6-phosphate + CPD1G-69  (cytosol)
   Genes: G185E-5399